formaldehyde assimilation I (serine pathway) in an organism or community that the file does not name
Subsystem of 2_gapfilling_blastp (AuReMe/MeneVal), a genome-scale metabolic model of an organism or community that the file does not name. It holds 8 reactions and 16 genes.

- D-glycerate + ATP -> H+ + 2-phospho-D-glycerate + ADP in the cytosol. Glycerate kinase 2, encoded by (c3879) or (c0628).
- 2-phospho-D-glycerate <-> H2O + phosphoenolpyruvate in the cytosol. Enolase, encoded by (c1971) or (c3344) or (c4920).
- phosphoenolpyruvate + hydrogencarbonate -> phosphate + oxaloacetate in the cytosol. Phosphoenolpyruvate carboxylase, encoded by c4915.
- (S)-malate + NAD+ <-> oxaloacetate + NADH + H+ in the cytosol. NAD-dependent malic enzyme, encoded by (c2751) or (c0885) or (c4396) or (c1912) or (c3991).
- 2-phospho-D-glycerate <-> 3-phospho-D-glycerate in the cytosol. Probable phosphoglycerate mutase 2, encoded by (c0831) or (c5482) or (c4438).
- L-serine + a tetrahydrofolate <-> a 5,10-methylenetetrahydrofolate + glycine + H2O in the cytosol. Serine hydroxymethyltransferase, encoded by c3073.
- D-glycerate + NAD(P)+ <-> hydroxypyruvate + NAD(P)H + H+ in the cytosol. D-Glycerate:NADP+ 2-oxidoreductase, encoded by c4372.
- formaldehyde + a tetrahydrofolate -> H2O + a 5,10-methylenetetrahydrofolate in the cytosol. formaldehyde thf binding, no gene assigned.